Pathway: Metabolic pathways - Escherichia coli BL21(DE3) (part 7 of 10)
KEGG pathway ebe01100
Organism: Escherichia coli BL21(DE3) (Prokaryotes > Bacteria > Enterobacteria > Escherichia)
Derived from the reference map by orthology, which does not show that the pathway is active here.

Further reactions
- Propanoyl-CoA <=> Succinyl-CoA. Propanoyl-CoA + Succinate <=> Succinyl-CoA + Propanoate (R11773, EC 2.8.3.27). Catalysed by propionyl-CoA:succinyl-CoA transferase: scpC (B21_02714).
- 2,5-Dichloro-4-oxohex-2-enedioate <=> 2,5-Dichloro-carboxymethylenebut-2-en-4-olide. 2,5-Dichloro-carboxymethylenebut-2-en-4-olide + H2O <=> 2,5-Dichloro-4-oxohex-2-enedioate (R06835, EC 3.1.1.45). Catalysed by carboxymethylenebutenolidase: yghX (B21_02824), yghY (B21_02825), ysgA (B21_03666).
- Fumarate <=> L-Aspartate. L-Aspartate <=> Fumarate + Ammonia (R00490, EC 4.3.1.1). Catalysed by aspartate ammonia-lyase: aspA (B21_03971).
- L-Glutamate <=> L-Glutamine. L-Glutamine + H2O <=> L-Glutamate + Ammonia (R00256, EC 3.5.1.2, 6.3.5.5). Catalysed by glutaminase: ybaS (B21_00441), yneH (B21_01492); carbamoyl-phosphate synthase large subunit: carB; carbamoyl-phosphate synthase small subunit: carA.
- 2-Oxoglutaramate <=> 2-Oxoglutarate. 2-Oxoglutaramate + H2O <=> 2-Oxoglutarate + Ammonia (R00269, EC 3.5.1.3). Catalysed by omega-amidase: yafV (B21_00218).
- L-Glutamate <=> D-Glutamate (R00260, EC 5.1.1.3). Catalysed by glutamate racemase: murI (B21_03801).
- 2-Oxoglutarate <=> L-Glutamate. 2 L-Glutamate + NADP+ <=> L-Glutamine + 2-Oxoglutarate + NADPH + H+ (R00114, EC 1.4.1.13). Catalysed by glutamate synthase (NADPH) large chain: gltB; glutamate synthase (NADPH) small chain: gltD.
- L-Glutamate <=> (S)-1-Pyrroline-5-carboxylate. (S)-1-Pyrroline-5-carboxylate + NAD+ + 2 H2O <=> L-Glutamate + NADH + H+ (R00707, EC 1.2.1.88). Catalysed by RHH-type transcriptional regulator, proline utilization regulon repressor / proline dehydrogenase / delta 1-pyrroline-5-carboxylate dehydrogenase: putA.
- Glyoxylate <=> 2-Hydroxy-3-oxopropanoate. 2 Glyoxylate <=> 2-Hydroxy-3-oxopropanoate + CO2 (R00013, EC 4.1.1.47). Catalysed by tartronate-semialdehyde synthase: gcl (B21_00462).
- 2-Hydroxy-3-oxopropanoate <=> 2-Dehydro-3-deoxy-D-glucarate. 2-Hydroxy-3-oxopropanoate + Pyruvate <=> 2-Dehydro-3-deoxy-D-glucarate (R03277, EC 4.1.2.20). Catalysed by 2-dehydro-3-deoxyglucarate aldolase: garL (B21_02942).
- Glyoxylate <=> Glycolate. Glycolate + NADP+ <=> Glyoxylate + NADPH + H+ (R00465, EC 1.1.1.79). Catalysed by glyoxylate/hydroxypyruvate/2-ketogluconate reductase: ghrB; glyoxylate/hydroxypyruvate reductase: ghrA.
- (4R)-4-Hydroxy-2-oxoglutarate <=> L-erythro-4-Hydroxyglutamate. L-erythro-4-Hydroxyglutamate + 2-Oxoglutarate <=> (4R)-4-Hydroxy-2-oxoglutarate + L-Glutamate (R05052, EC 2.6.1.1). Catalysed by aspartate aminotransferase: aspC.
- L-erythro-4-Hydroxyglutamate <=> L-1-Pyrroline-3-hydroxy-5-carboxylate. L-1-Pyrroline-3-hydroxy-5-carboxylate + NAD+ + 2 H2O <=> L-erythro-4-Hydroxyglutamate + NADH + H+ (R04444, EC 1.2.1.88). Catalysed by RHH-type transcriptional regulator, proline utilization regulon repressor / proline dehydrogenase / delta 1-pyrroline-5-carboxylate dehydrogenase: putA.
- L-erythro-4-Hydroxyglutamate <=> L-1-Pyrroline-3-hydroxy-5-carboxylate. L-1-Pyrroline-3-hydroxy-5-carboxylate + NADP+ + 2 H2O <=> L-erythro-4-Hydroxyglutamate + NADPH + H+ (R04445, EC 1.2.1.88). Catalysed by RHH-type transcriptional regulator, proline utilization regulon repressor / proline dehydrogenase / delta 1-pyrroline-5-carboxylate dehydrogenase: putA.
- L-erythro-4-Hydroxyglutamate <=> L-4-Hydroxyglutamate semialdehyde. L-erythro-4-Hydroxyglutamate + NADH + H+ <=> L-4-Hydroxyglutamate semialdehyde + NAD+ + H2O (R05051, EC 1.2.1.88). Catalysed by RHH-type transcriptional regulator, proline utilization regulon repressor / proline dehydrogenase / delta 1-pyrroline-5-carboxylate dehydrogenase: putA.
- Glyoxylate <=> Glycolate. Glycolate + Acceptor <=> Glyoxylate + Reduced acceptor (R00476, EC 1.1.99.14). Catalysed by glycolate dehydrogenase FAD-linked subunit: glcD; glycolate dehydrogenase FAD-binding subunit: glcE; glycolate dehydrogenase iron-sulfur subunit: glcF.
- Glycolaldehyde <=> Glycolate. Glycolaldehyde + NAD+ + H2O <=> Glycolate + NADH + H+ (R01333, EC 1.2.1.21). Catalysed by lactaldehyde dehydrogenase / glycolaldehyde dehydrogenase: aldA (B21_01382).
- Pyridoxine <=> Pyridoxine phosphate. ATP + Pyridoxine <=> ADP + Pyridoxine phosphate (R01909, EC 2.7.1.35). Catalysed by pyridoxine kinase: pdxY (B21_01596), pdxK (B21_02279).
- Pyridoxine <=> Pyridoxine phosphate. Pyridoxine + Orthophosphate <=> Pyridoxine phosphate + H2O (R01911, EC 3.1.3.74). Catalysed by sugar-phosphatase / pyridoxal phosphatase: yigL (B21_03654).
- Hydroxypyruvate <=> 2-Hydroxy-3-oxopropanoate (R01394, EC 5.3.1.22). Catalysed by hydroxypyruvate isomerase: hyi (B21_00463).
- Glycine <=> L-2-Amino-3-oxobutanoic acid. Acetyl-CoA + Glycine <=> CoA + L-2-Amino-3-oxobutanoic acid (R00371, EC 2.3.1.29). Catalysed by glycine C-acetyltransferase: kbl (B21_03426).
- Glycine <=> L-Threonine. L-Threonine <=> Glycine + Acetaldehyde (R00751, EC 4.1.2.48). Catalysed by threonine aldolase: ltaE (B21_00881).
- L-Threonine <=> L-2-Amino-3-oxobutanoic acid. L-Threonine + NAD+ <=> L-2-Amino-3-oxobutanoic acid + NADH + H+ (R01465, EC 1.1.1.103). Catalysed by threonine 3-dehydrogenase: tdh (B21_03425).
- Ammonia <=> Hydroxylamine. Ammonia + NAD+ + H2O <=> Hydroxylamine + NADH + H+ (R00143, EC 1.7.99.1). Catalysed by hydroxylamine reductase: hcp (B21_00884).
- Ammonia <=> Carbamoyl phosphate. ATP + Ammonia + HCO3- <=> ADP + Carbamoyl phosphate + H2O (R00150, EC 2.7.2.2). Catalysed by carbamate kinase: yahI (B21_00282), ybcF (B21_00476), yqeA (B21_02669), ybl185 (B21_03661).
- Carbamoyl phosphate + Oxamate <=> Oxalureate. Carbamoyl phosphate + Oxamate <=> Orthophosphate + Oxalureate (R02937, EC 2.1.3.5). Catalysed by oxamate carbamoyltransferase subunit AllF: fdrA (B21_00473), ybl187 (B21_03663); oxamate carbamoyltransferase subunit AllG: ylbE (B21_00474); oxamate carbamoyltransferase subunit AllH: ylbF (B21_00475).
- Pyruvate <=> (S)-Lactate. (S)-Lactate + 2 Ferricytochrome c <=> Pyruvate + 2 Ferrocytochrome c + 2 H+ (R00196, EC 1.1.2.3). Catalysed by L-lactate dehydrogenase (cytochrome): lldD (B21_03414).
- Acetate <=> Acetyl adenylate. ATP + Acetate <=> Diphosphate + Acetyl adenylate (R00316, EC 6.2.1.1). Catalysed by acetyl-CoA synthetase: acs.
- Acetyl adenylate <=> Acetyl-CoA. Acetyl adenylate + CoA <=> AMP + Acetyl-CoA (R00236, EC 6.2.1.1). Catalysed by acetyl-CoA synthetase: acs.
- Acetaldehyde <=> Acetate. Acetaldehyde + NADP+ + H2O <=> Acetate + NADPH + H+ (R00711, EC 1.2.1.-). Catalysed by aldehyde dehydrogenase: aldB (B21_03394).
- Methylphosphonate <=> alpha-D-Ribose 1-methylphosphonate 5-triphosphate. ATP + Methylphosphonate <=> alpha-D-Ribose 1-methylphosphonate 5-triphosphate + Adenine (R10185, EC 2.7.8.37). Catalysed by alpha-D-ribose 1-methylphosphonate 5-triphosphate synthase subunit PhnL: phnL (B21_03928); alpha-D-ribose 1-methylphosphonate 5-triphosphate synthase subunit PhnI: phnI (B21_03931); alpha-D-ribose 1-methylphosphonate 5-triphosphate synthase subunit PhnH: phnH (B21_03932); alpha-D-ribose 1-methylphosphonate 5-triphosphate synthase subunit PhnG: phnG (B21_03933).
- alpha-D-Ribose 1-methylphosphonate 5-triphosphate <=> alpha-D-Ribose 1-methylphosphonate 5-phosphate. alpha-D-Ribose 1-methylphosphonate 5-triphosphate + H2O <=> alpha-D-Ribose 1-methylphosphonate 5-phosphate + Diphosphate (R10186, EC 3.6.1.63). Catalysed by alpha-D-ribose 1-methylphosphonate 5-triphosphate diphosphatase: phnM (B21_03927).
- alpha-D-Ribose 1-methylphosphonate 5-phosphate <=> alpha-D-Ribose 1,2-cyclic phosphate 5-phosphate. alpha-D-Ribose 1-methylphosphonate 5-phosphate + S-Adenosyl-L-methionine + Reduced acceptor <=> alpha-D-Ribose 1,2-cyclic phosphate 5-phosphate + Methane + L-Methionine + 5'-Deoxyadenosine + Acceptor (R10204, EC 4.7.1.1). Catalysed by alpha-D-ribose 1-methylphosphonate 5-phosphate C-P lyase: phnJ (B21_03930).
- alpha-D-Ribose 1,2-cyclic phosphate 5-phosphate <=> D-Ribose 1,5-bisphosphate. alpha-D-Ribose 1,2-cyclic phosphate 5-phosphate + H2O <=> D-Ribose 1,5-bisphosphate (R10205, EC 3.1.4.55). Catalysed by phosphoribosyl 1,2-cyclic phosphate phosphodiesterase: phnP (B21_03924).
- D-Ribose 1,5-bisphosphate <=> 5-Phospho-alpha-D-ribose 1-diphosphate. D-Ribose 1,5-bisphosphate + ATP <=> 5-Phospho-alpha-D-ribose 1-diphosphate + ADP (R06836, EC 2.7.4.23). Catalysed by ribose 1,5-bisphosphokinase: phnN (B21_03926).
- (S)-Lactate <=> Lactoyl-CoA. Lactoyl-CoA + Propanoate <=> (S)-Lactate + Propanoyl-CoA (R01449, EC 2.8.3.1). Catalysed by propionate CoA-transferase: ybl212 (B21_04035).
- Methylglyoxal <=> Pyruvate. Methylglyoxal + NAD+ + H2O <=> Pyruvate + NADH + H+ (R00203, EC 1.2.1.22). Catalysed by lactaldehyde dehydrogenase / glycolaldehyde dehydrogenase: aldA.
- Acetyl phosphate <=> Acetate. Acetyl phosphate + H2O <=> Acetate + Orthophosphate (R00317, EC 3.6.1.7). Catalysed by acylphosphatase: yccX (B21_00979).
- Pyruvate <=> Acetyl-CoA. Acetyl-CoA + Formate <=> CoA + Pyruvate (R00212, EC 2.3.1.54). Catalysed by formate C-acetyltransferase: pflB (B21_00914), tdcE (B21_02932).
- Pyruvate <=> (R)-Lactate. (R)-Lactate + NAD+ <=> Pyruvate + NADH + H+ (R00704, EC 1.1.1.28). Catalysed by D-lactate dehydrogenase (quinone): dld (B21_02021); D-lactate dehydrogenase: ldhA (B21_01364).
- Pyruvate <=> L-Cysteine. L-Cysteine + H2O <=> Hydrogen sulfide + Pyruvate + Ammonia (R00782, EC 4.4.1.13). Catalysed by cysteine-S-conjugate beta-lyase: metC; cysteine-S-conjugate beta-lyase: malY.
- L-Cystine <=> Thiocysteine. L-Cystine + H2O <=> Pyruvate + Ammonia + Thiocysteine (R02408, EC 4.4.1.13). Catalysed by cysteine-S-conjugate beta-lyase: metC; cysteine-S-conjugate beta-lyase: malY.
- L-Cysteate <=> 3-Sulfopyruvate. L-Cysteate + 2-Oxoglutarate <=> 3-Sulfopyruvate + L-Glutamate (R02433, EC 2.6.1.1). Catalysed by aspartate aminotransferase: aspC.
- D-Alanine <=> D-Alanyl-D-alanine. ATP + 2 D-Alanine <=> ADP + Orthophosphate + D-Alanyl-D-alanine (R01150, EC 6.3.2.4). Catalysed by D-alanine-D-alanine ligase: ddlB (B21_00092), ddlA (B21_00332).
- Pyruvate <=> Mercaptopyruvate. Mercaptopyruvate + Thioredoxin <=> Hydrogen sulfide + Pyruvate + Thioredoxin disulfide (R03105, EC 2.8.1.2). Catalysed by thiosulfate/3-mercaptopyruvate sulfurtransferase: sseA (B21_02375).
- L-Cysteine <=> D-Cysteine (R00903, EC 5.1.1.10). Catalysed by amino-acid racemase: ygeA.
- Pyruvate <=> Acetate. Pyruvate + Ubiquinone + H2O <=> Acetate + Ubiquinol + CO2 (R03145, EC 1.2.5.1). Catalysed by pyruvate dehydrogenase (quinone): poxB (B21_00882).
- 3-Sulfinylpyruvate <=> 3-Sulfino-L-alanine. 3-Sulfino-L-alanine + 2-Oxoglutarate <=> 3-Sulfinylpyruvate + L-Glutamate (R02619, EC 2.6.1.1). Catalysed by aspartate aminotransferase: aspC.
- L-Cysteine + [Enzyme]-cysteine <=> [Enzyme]-S-sulfanylcysteine. [Enzyme]-cysteine + L-Cysteine <=> [Enzyme]-S-sulfanylcysteine + L-Alanine (R07460, EC 2.8.1.7). Catalysed by cysteine desulfurase: iscS (B21_02386).
- 3-Sulfino-L-alanine <=> Hypotaurine. 3-Sulfino-L-alanine <=> Hypotaurine + CO2 (R02466, EC 4.1.1.15). Catalysed by glutamate decarboxylase: gadB, gadA.
- Taurine <=> L-Cysteate. L-Cysteate <=> Taurine + CO2 (R01682, EC 4.1.1.15). Catalysed by glutamate decarboxylase: gadB, gadA.
- Pyruvate <=> (R)-Lactate. (R)-Lactate + Quinone <=> Pyruvate + Hydroquinone (R11591, EC 1.1.5.12). Catalysed by D-lactate dehydrogenase (quinone): dld.
- Mercaptopyruvate <=> L-Cysteine. L-Cysteine + 2-Oxoglutarate <=> Mercaptopyruvate + Glutamate (R00896, EC 2.6.1.1). Catalysed by aspartate aminotransferase: aspC.
- Methylglyoxal <=> Hydroxyacetone. Methylglyoxal + NADPH + H+ <=> Hydroxyacetone + NADP+ (R02528, EC 1.1.1.-). Catalysed by NADP-dependent alcohol dehydrogenase: yqhD (B21_02834).
- Methylglyoxal <=> Hydroxyacetone. Methylglyoxal + NADH + H+ <=> Hydroxyacetone + NAD+ (R10718, EC 1.1.1.-). Catalysed by methylglyoxal reductase: ydjG (B21_01728).
- Phosphoenolpyruvate <=> Pyruvate. Nucleoside triphosphate + Pyruvate <=> NDP + Phosphoenolpyruvate (R02320, EC 2.7.1.40). Catalysed by pyruvate kinase: pykF, pykA.
- Oxaloacetate <=> L-Aspartate. L-Aspartate + H2O + Oxygen <=> Oxaloacetate + Ammonia + Hydrogen peroxide (R00357, EC 1.4.3.16). Catalysed by L-aspartate oxidase: nadB.
- 2-Oxoglutarate <=> Succinyl-CoA. 2-Oxoglutarate + CoA + NAD+ <=> Succinyl-CoA + CO2 + NADH + H+ (R08549, EC 1.2.1.105). Catalysed by 2-oxoglutarate dehydrogenase E1 component: sucA; dihydrolipoyl dehydrogenase: lpd; 2-oxoglutarate dehydrogenase E2 component (dihydrolipoamide succinyltransferase): sucB.
- D-Glutamate <=> D-Glutamine. D-Glutamine + H2O <=> D-Glutamate + Ammonia (R01579, EC 3.5.1.2). Catalysed by glutaminase: ybaS, yneH.
- L-Glutamine <=> D-Glutamine (R00579, EC 5.1.1.10). Catalysed by amino-acid racemase: ygeA.
- Succinate semialdehyde <=> 2,4-Dihydroxyhept-2-enedioate. Succinate semialdehyde + Pyruvate <=> 2,4-Dihydroxyhept-2-enedioate (R01647, EC 4.1.2.52). Catalysed by 4-hydroxy-2-oxoheptanedioate aldolase: ybl223 (B21_04191).
- 4-Hydroxybutanoic acid <=> Succinate semialdehyde. 4-Hydroxybutanoic acid + NAD+ <=> Succinate semialdehyde + NADH + H+ (R01644, EC 1.1.1.61). Catalysed by 4-hydroxybutyrate dehydrogenase / sulfolactaldehyde 3-reductase: yihU.
- 2-Hydroxy-2,4-pentadienoate <=> 2-Hydroxy-6-oxonona-2,4-diene-1,9-dioate. 2-Hydroxy-2,4-pentadienoate + Succinate <=> 2-Hydroxy-6-oxonona-2,4-diene-1,9-dioate + H2O (R02603, EC 3.7.1.14). Catalysed by 2-hydroxy-6-oxonona-2,4-dienedioate hydrolase: mhpC.
- 2-Methylprop-2-enoyl-CoA <=> (S)-3-Hydroxyisobutyryl-CoA. 2-Methylprop-2-enoyl-CoA + H2O <=> (S)-3-Hydroxyisobutyryl-CoA (R04224, EC 4.2.1.17). Catalysed by 3-hydroxyacyl-CoA dehydrogenase / enoyl-CoA hydratase / 3-hydroxybutyryl-CoA epimerase: fadJ; 3-hydroxyacyl-CoA dehydrogenase / enoyl-CoA hydratase / 3-hydroxybutyryl-CoA epimerase / enoyl-CoA isomerase: fadB.
- (S)-Methylmalonate semialdehyde <=> L-3-Aminoisobutanoate. L-3-Aminoisobutanoate + 2-Oxoglutarate <=> (S)-Methylmalonate semialdehyde + L-Glutamate (R04188, EC 2.6.1.22). Catalysed by 4-aminobutyrate aminotransferase / (S)-3-amino-2-methylpropionate transaminase / 5-aminovalerate transaminase: gabT.
- (9Z,12Z,15Z)-Octadecatrienoic acid <=> Phosphatidylcholine. Phosphatidylcholine + H2O <=> 1-Acyl-sn-glycero-3-phosphocholine + (9Z,12Z,15Z)-Octadecatrienoic acid (R07859, EC 3.1.1.4). Catalysed by phospholipase A1/A2: pldA (B21_03649).
- (9Z,12Z,15Z)-Octadecatrienoic acid <=> Phosphatidylcholine. Phosphatidylcholine + H2O <=> 2-Acyl-sn-glycero-3-phosphocholine + (9Z,12Z,15Z)-Octadecatrienoic acid (R07860, EC 3.1.1.32). Catalysed by phospholipase A1/A2: pldA.
- D-Phenylalanine <=> Phenylpyruvate. D-Phenylalanine + H2O + Quinone <=> Phenylpyruvate + Ammonia + Hydroquinone (R01374, EC 1.4.5.1). Catalysed by D-amino-acid dehydrogenase: dadA (B21_01174).
- Phenylacetic acid <=> Phenylacetaldehyde. Phenylacetaldehyde + NAD+ + H2O <=> Phenylacetic acid + NADH + H+ (R02536, EC 1.2.1.39). Catalysed by phenylacetaldehyde dehydrogenase: feaB (B21_01370).
- L-Phenylalanine <=> N-Acetyl-L-phenylalanine. Acetyl-CoA + L-Phenylalanine <=> CoA + N-Acetyl-L-phenylalanine (R00693, EC 2.3.1.53). Catalysed by L-phenylalanine/L-methionine N-acetyltransferase: yhhY (B21_03245).
- L-Phenylalanine <=> 2-Phenylacetamide. L-Phenylalanine + Oxygen <=> 2-Phenylacetamide + CO2 (R00698, EC 1.11.1.21). Catalysed by catalase-peroxidase: katG (B21_03777).
- 4-Hydroxyphenylacetaldehyde <=> 4-Hydroxyphenylacetate. 4-Hydroxyphenylacetaldehyde + NAD+ + H2O <=> 4-Hydroxyphenylacetate + NADH + H+ (R02695, EC 1.2.1.39). Catalysed by phenylacetaldehyde dehydrogenase: feaB.
- 4-Hydroxyphenylacetate <=> 3,4-Dihydroxyphenylacetate. 4-Hydroxyphenylacetate + Oxygen + NADH + H+ <=> 3,4-Dihydroxyphenylacetate + NAD+ + H2O (R02698, EC 1.14.14.9). Catalysed by 4-hydroxyphenylacetate 3-monooxygenase: hpaB (B21_04188); flavin reductase (NADH): ybl221.
- Mandelonitrile <=> Prunasin. Prunasin + H2O <=> Mandelonitrile + D-Glucose (R02558, EC 3.2.1.21). Catalysed by beta-glucosidase: bglX (B21_02020).
- Prunasin <=> Amygdalin. Prunasin + D-Glucose <=> Amygdalin + H2O (R02985, EC 3.2.1.21). Catalysed by beta-glucosidase: bglX.
- Quercetin <=> Isoquercitrin. Isoquercitrin + H2O <=> Quercetin + beta-D-Glucose (R13065, EC 3.2.1.21). Catalysed by beta-glucosidase: bglX.
- 4-Coumaryl alcohol <=> p-Hydroxyphenyl lignin (R04007, EC 1.11.1.21). Catalysed by catalase-peroxidase: katG.
- Coniferyl alcohol <=> Guaiacyl lignin (R02596, EC 1.11.1.21). Catalysed by catalase-peroxidase: katG.
- Sinapyl alcohol <=> Syringyl lignin (R03919, EC 1.11.1.21). Catalysed by catalase-peroxidase: katG.
- Itaconate <=> Itaconyl-CoA. ATP + Itaconate + CoA <=> ADP + Orthophosphate + Itaconyl-CoA (R02404, EC 6.2.1.5). Catalysed by succinyl-CoA synthetase alpha subunit: sucD; succinyl-CoA synthetase beta subunit: sucC.
- Glycerone phosphate <=> Methylglyoxal. Glycerone phosphate <=> Methylglyoxal + Orthophosphate (R01016, EC 4.2.3.3). Catalysed by methylglyoxal synthase: mgsA (B21_00974).
- D-Ribulose 5-phosphate <=> D-Ribulose. ATP + D-Ribulose <=> ADP + D-Ribulose 5-phosphate (R01526, EC 2.7.1.16, 2.7.1.47). Catalysed by L-ribulokinase: araB (B21_00064); D-ribulokinase: ybl118 (B21_02610).
- GTP <=> GMP. GTP + H2O <=> GMP + Diphosphate (R00426, EC 3.6.1.9). Catalysed by nucleoside triphosphate diphosphatase: mazG.
- GTP <=> Guanosine 3'-diphosphate 5'-triphosphate. ATP + GTP <=> AMP + Guanosine 3'-diphosphate 5'-triphosphate (R00429, EC 2.7.6.5). Catalysed by GTP pyrophosphokinase: relA (B21_02591); GTP diphosphokinase / guanosine-3',5'-bis(diphosphate) 3'-diphosphatase: spoT (B21_03459).
- Guanosine 3'-diphosphate 5'-triphosphate <=> Guanosine 3',5'-bis(diphosphate). Guanosine 3'-diphosphate 5'-triphosphate + H2O <=> Guanosine 3',5'-bis(diphosphate) + Orthophosphate (R03409, EC 3.6.1.11, 3.6.1.40). Catalysed by exopolyphosphatase / guanosine-5'-triphosphate,3'-diphosphate pyrophosphatase: ppx (B21_02356), gpp (B21_03606).
- Guanosine 3',5'-bis(diphosphate) <=> GDP. Guanosine 3',5'-bis(diphosphate) + H2O <=> GDP + Diphosphate (R00336, EC 3.1.7.2). Catalysed by GTP diphosphokinase / guanosine-3',5'-bis(diphosphate) 3'-diphosphatase: spoT.
- GDP <=> GTP. GTP + Pyruvate <=> GDP + Phosphoenolpyruvate (R00430, EC 2.7.1.40). Catalysed by pyruvate kinase: pykF, pykA.
- GTP <=> 3',5'-Cyclic GMP. GTP <=> 3',5'-Cyclic GMP + Diphosphate (R00434, EC 4.6.1.1). Catalysed by adenylate cyclase, class 1: cyaA (B21_03630).
- GMP <=> Guanosine. ATP + Guanosine <=> ADP + GMP (R01228, EC 2.7.1.73). Catalysed by inosine kinase: gsk (B21_00433).
- Guanine <=> GMP. GMP + Diphosphate <=> Guanine + 5-Phospho-alpha-D-ribose 1-diphosphate (R01229, EC 2.4.2.22, 2.4.2.8). Catalysed by hypoxanthine phosphoribosyltransferase: hpt (B21_00123); xanthine phosphoribosyltransferase: gpt (B21_00236).
- Xanthine <=> Xanthosine 5'-phosphate. Xanthosine 5'-phosphate + Diphosphate <=> Xanthine + 5-Phospho-alpha-D-ribose 1-diphosphate (R02142, EC 2.4.2.22, 2.4.2.8). Catalysed by hypoxanthine phosphoribosyltransferase: hpt; xanthine phosphoribosyltransferase: gpt.
- Xanthosine 5'-phosphate <=> Xanthosine. Xanthosine 5'-phosphate + H2O <=> Xanthosine + Orthophosphate (R02719, EC 3.1.3.5). Catalysed by 5'-nucleotidase: nagD; 5'/3'-nucleotidase: surE; 5'-nucleotidase / UDP-sugar diphosphatase: ushA.
- Xanthosine <=> Xanthine. Xanthosine + Orthophosphate <=> Xanthine + alpha-D-Ribose 1-phosphate (R02297, EC 2.4.2.1). Catalysed by purine-nucleoside phosphorylase: deoD; purine/pyrimidine-nucleoside phosphorylase: yaiE.
- dGTP <=> dGMP. dGTP + H2O <=> dGMP + Diphosphate (R01855, EC 3.6.1.-). Catalysed by XTP/dITP diphosphohydrolase: rdgB (B21_02747).
- dGTP <=> Deoxyguanosine. dGTP + H2O <=> Deoxyguanosine + Triphosphate (R01856, EC 3.1.5.1). Catalysed by dGTPase: dgt (B21_00158).
- Deoxyguanosine <=> dGMP. dGMP + H2O <=> Deoxyguanosine + Orthophosphate (R01968, EC 3.1.3.5, 3.1.3.89). Catalysed by 5'-nucleotidase: nagD; 5'/3'-nucleotidase: surE; 5'-deoxynucleotidase: yfbR (B21_02176); 5'-nucleotidase / UDP-sugar diphosphatase: ushA.
- Deoxyguanosine <=> Guanine. Deoxyguanosine + Orthophosphate <=> Guanine + 2-Deoxy-D-ribose 1-phosphate (R01969, EC 2.4.2.1). Catalysed by purine-nucleoside phosphorylase: deoD.
- GTP <=> dGTP. GTP + Formate <=> dGTP + CO2 + H2O (R11633, EC 1.1.98.6). Catalysed by ribonucleoside-triphosphate reductase (formate): nrdD (B21_04070).
- Dihydrofolate <=> Folate. Dihydrofolate + NAD+ <=> Folate + NADH + H+ (R02235, EC 1.5.1.3). Catalysed by dihydrofolate reductase: folA.
- Folate <=> Tetrahydrofolate. Tetrahydrofolate + 2 NAD+ <=> Folate + 2 NADH + 2 H+ (R00937, EC 1.5.1.3). Catalysed by dihydrofolate reductase: folA.
- Tetrahydrofolate <=> 10-Formyltetrahydrofolate. 10-Formyltetrahydrofolate + H2O <=> Formate + Tetrahydrofolate (R00944, EC 3.5.1.10). Catalysed by formyltetrahydrofolate deformylase: purU (B21_01218).
- Folinic acid <=> 5,10-Methenyltetrahydrofolate. ATP + Folinic acid + H+ <=> ADP + Orthophosphate + 5,10-Methenyltetrahydrofolate (R02301, EC 6.3.3.2). Catalysed by 5-formyltetrahydrofolate cyclo-ligase: ygfA (B21_02706).
- Tetrahydrofolate <=> 10-Formyltetrahydrofolate. L-Methionyl-tRNA + 10-Formyltetrahydrofolate <=> Tetrahydrofolate + N-Formylmethionyl-tRNA (R03940, EC 2.1.2.9). Catalysed by methionyl-tRNA formyltransferase: fmt (B21_03089).
- Tetrahydrofolate <=> 5,10-Methenyltetrahydrofolate. 5'-Phosphoribosylglycinamide + 5,10-Methenyltetrahydrofolate + H2O <=> 5'-Phosphoribosyl-N-formylglycinamide + Tetrahydrofolate (R04326, EC 2.1.2.2). Catalysed by phosphoribosylglycinamide formyltransferase 1: purN.
- Folate <=> Tetrahydrofolate. Tetrahydrofolate + 2 NADP+ <=> Folate + 2 NADPH + 2 H+ (R00940, EC 1.5.1.3). Catalysed by dihydrofolate reductase: folA.
- Dihydrofolate <=> Folate. Dihydrofolate + NADP+ <=> Folate + NADPH + H+ (R02236, EC 1.5.1.3). Catalysed by dihydrofolate reductase: folA.
- Hydrogen sulfide <=> Thiosulfate. Thiosulfate + Menaquinol <=> Sulfite + Hydrogen sulfide + Menaquinone (R10149, EC 1.8.5.5). Catalysed by thiosulfate reductase cytochrome b subunit: ydhU (B21_01629).
- Thiosulfate <=> Sulfite. Thiosulfate + Cyanide ion <=> Sulfite + Thiocyanate (R01931, EC 2.8.1.1). Catalysed by thiosulfate/3-mercaptopyruvate sulfurtransferase: sseA; thiosulfate sulfurtransferase: glpE (B21_03228); thiosulfate sulfurtransferase: pspE (B21_01296).
- P1,P4-Bis(5'-adenosyl)tetraphosphate <=> ADP. P1,P4-Bis(5'-adenosyl)tetraphosphate + H2O <=> 2 ADP (R00125, EC 3.6.1.41). Catalysed by bis(5'-nucleosyl)-tetraphosphatase (symmetrical): apaH (B21_00052).
- AMP <=> Adenine. AMP + H2O <=> Adenine + D-Ribose 5-phosphate (R00182, EC 3.2.2.4). Catalysed by AMP nucleosidase: amn (B21_01883); pyrimidine/purine-5'-nucleotide nucleosidase: ygdH (B21_02602).
- Adenosine <=> Adenine. Adenosine + Orthophosphate <=> Adenine + alpha-D-Ribose 1-phosphate (R01561, EC 2.4.2.1). Catalysed by purine-nucleoside phosphorylase: deoD; purine-nucleoside/S-methyl-5'-thioadenosine phosphorylase / adenosine deaminase: yfiH; purine/pyrimidine-nucleoside phosphorylase: yaiE.
- AMP <=> Adenine. AMP + Diphosphate <=> Adenine + 5-Phospho-alpha-D-ribose 1-diphosphate (R00190, EC 2.4.2.7). Catalysed by adenine phosphoribosyltransferase: apt (B21_00425).
- ATP <=> AMP. ATP + H2O <=> AMP + Diphosphate (R00087, EC 3.6.1.9). Catalysed by nucleoside triphosphate diphosphatase: mazG.
- ATP <=> 3',5'-Cyclic AMP. ATP <=> 3',5'-Cyclic AMP + Diphosphate (R00089, EC 4.6.1.1). Catalysed by adenylate cyclase, class 1: cyaA.
- 3',5'-Cyclic AMP <=> AMP. 3',5'-Cyclic AMP + H2O <=> AMP (R00191, EC 3.1.4.53). Catalysed by 3',5'-cyclic-AMP phosphodiesterase: cpdA (B21_02854).
- dATP <=> dADP. dATP + Pyruvate <=> dADP + Phosphoenolpyruvate (R01138, EC 2.7.1.40). Catalysed by pyruvate kinase: pykF, pykA.
- dADP <=> dAMP. ATP + dAMP <=> ADP + dADP (R01547, EC 2.7.4.3). Catalysed by adenylate kinase: adk.
- dAMP <=> Deoxyadenosine. dAMP + H2O <=> Deoxyadenosine + Orthophosphate (R02088, EC 3.1.3.5, 3.1.3.89). Catalysed by 5'-nucleotidase: nagD; 5'/3'-nucleotidase: surE; 5'-deoxynucleotidase: yfbR; 5'-nucleotidase / UDP-sugar diphosphatase: ushA.
- Deoxyadenosine <=> Deoxyinosine. Deoxyadenosine + H2O <=> Deoxyinosine + Ammonia (R02556, EC 3.5.4.4). Catalysed by adenosine deaminase: add.
- Deoxyadenosine <=> Adenine. Deoxyadenosine + Orthophosphate <=> Adenine + 2-Deoxy-D-ribose 1-phosphate (R02557, EC 2.4.2.1). Catalysed by purine-nucleoside phosphorylase: deoD.
- ATP <=> dATP. ATP + Formate <=> dATP + CO2 + H2O (R11634, EC 1.1.98.6). Catalysed by ribonucleoside-triphosphate reductase (formate): nrdD.
- Methanesulfonic acid <=> Sulfite. Methanesulfonic acid + Reduced FMN + Oxygen <=> FMN + Sulfite + H2O + Formaldehyde (R10206, EC 1.14.14.34, 1.14.14.5). Catalysed by FMN reductase: ssuE (B21_00948); alkanesulfonate monooxygenase: ssuD (B21_00946).
- Dimethyl sulfide <=> Dimethyl sulfoxide. Dimethyl sulfide + Menaquinone + H2O <=> Dimethyl sulfoxide + Menaquinol (R09501, EC 1.8.5.3). Catalysed by anaerobic dimethyl sulfoxide reductase subunit A: dmsA (B21_00905); anaerobic dimethyl sulfoxide reductase subunit B: dmsB (B21_00906); anaerobic dimethyl sulfoxide reductase subunit C: dmsC (B21_00907).
- L-Methionine <=> L-Methionine S-oxide. L-Methionine + Thioredoxin disulfide + H2O <=> L-Methionine S-oxide + Thioredoxin (R02025, EC 1.8.4.14). Catalysed by L-methionine (R)-S-oxide reductase: yebR (B21_01791).
- Cob(I)yrinate a,c diamide <=> Adenosyl cobyrinate a,c diamide. Cob(I)yrinate a,c diamide + ATP <=> Adenosyl cobyrinate a,c diamide + Triphosphate (R05220, EC 2.5.1.17). Catalysed by cob(I)alamin adenosyltransferase: btuR.
- 1-(5'-Phosphoribosyl)-5-amino-4-imidazolecarboxamide <=> 5-Amino-4-imidazolecarboxyamide. 1-(5'-Phosphoribosyl)-5-amino-4-imidazolecarboxamide + Diphosphate <=> 5-Amino-4-imidazolecarboxyamide + 5-Phospho-alpha-D-ribose 1-diphosphate (R04378, EC 2.4.2.7). Catalysed by adenine phosphoribosyltransferase: apt.
- IMP <=> Inosine. ATP + Inosine <=> ADP + IMP (R01131, EC 2.7.1.73). Catalysed by inosine kinase: gsk.
- Hypoxanthine <=> Adenine. Adenine + H2O <=> Hypoxanthine + Ammonia (R01244, EC 3.5.4.2). Catalysed by adenine deaminase: ade (B21_03491).
- Hypoxanthine <=> Deoxyinosine. Deoxyinosine + Orthophosphate <=> Hypoxanthine + 2-Deoxy-D-ribose 1-phosphate (R02748, EC 2.4.2.1). Catalysed by purine-nucleoside phosphorylase: deoD.
- IMP <=> Hypoxanthine. IMP + Diphosphate <=> Hypoxanthine + 5-Phospho-alpha-D-ribose 1-diphosphate (R01132, EC 2.4.2.8). Catalysed by hypoxanthine phosphoribosyltransferase: hpt.
- IMP <=> GMP. IMP + Ammonia + NADP+ <=> GMP + NADPH + H+ (R01134, EC 1.7.1.7). Catalysed by GMP reductase: guaC (B21_00103).
- Dimethylallyl diphosphate <=> tRNA containing 6-isopentenyladenosine. Dimethylallyl diphosphate + tRNA adenine <=> Diphosphate + tRNA containing 6-isopentenyladenosine (R01122, EC 2.5.1.75). Catalysed by tRNA dimethylallyltransferase: miaA (B21_04000).
- 3-Methyl-2-oxobutanoic acid <=> L-Valine. L-Valine + Pyruvate <=> 3-Methyl-2-oxobutanoic acid + L-Alanine (R01215, EC 2.6.1.66). Catalysed by valine--pyruvate aminotransferase: avtA (B21_03375); alanine-synthesizing transaminase: yfbQ.
- 2-Oxobutanoate <=> Propanoyl-CoA. 2-Oxobutanoate + CoA <=> Propanoyl-CoA + Formate (R06987, EC 2.3.1.54). Catalysed by formate C-acetyltransferase: pflB, tdcE.
- alpha-D-Glucose <=> D-Fructose (R00878, EC 5.3.1.5). Catalysed by xylose isomerase: xylA (B21_03368).
- D-Fructose <=> D-Fructose 6-phosphate. ATP + D-Fructose <=> ADP + D-Fructose 6-phosphate (R00760, EC 2.7.1.4). Catalysed by fructokinase: mak (B21_00347).
- D-Fructose 1-phosphate <=> Glycerone phosphate. D-Fructose 1-phosphate <=> Glycerone phosphate + D-Glyceraldehyde (R02568, EC 4.1.2.13). Catalysed by fructose-bisphosphate aldolase, class II: fbaA; fructose-bisphosphate aldolase, class I: fbaB.
- D-Fructose 1-phosphate <=> D-Fructose 1,6-bisphosphate. ATP + D-Fructose 1-phosphate <=> ADP + D-Fructose 1,6-bisphosphate (R13203, EC 2.7.1.56). Catalysed by 1-phosphofructokinase: fruK (B21_02056).
